Psychrobacter_sp_S10_bc08_testmultiplegenomes (TheMEMOLab/SalmonMicrobialGenomeAtlas_SMGA): Thiamine metabolism
Organism: an organism or community that the file does not name
8 reactions and 5 genes.
The model file names no subsystems; reactions are grouped by the subsystem or pathway that their identifiers have in BiGG, VMH, KEGG or MetaCyc, so a group may be only a fragment of its pathway.

1. ATP thiamine diphosphotransferase (R_rxn00440), EC 2.7.6.2
   ATP + Thiamin -> H+ + Thiamine diphosphate + AMP  (cytosol)
   Genes: unknown gene

2. ATP 4 amino 5 hydroxymethyl 2 methylpyrimidine 5 phosphotransferase (R_rxn02484), EC 2.7.1.49
   ATP + 4-Amino-5-hydroxymethyl-2-methylpyrimidine -> H+ + ADP + 4-Amino-2-methyl-5-phosphomethylpyrimidine  (cytosol)
   Genes: Psychrobacter_sp._S10_bc08__testmultiplegenomes.RAST.CDS.592

3. ATP 4 amino 2 methyl 5 phosphomethylpyrimidine phosphotransferase (R_rxn03108), EC 2.7.4.7
   ATP + H+ + 4-Amino-2-methyl-5-phosphomethylpyrimidine -> ADP + 2-Methyl-4-amino-5-hydroxymethylpyrimidine diphosphate  (cytosol)
   Genes: Psychrobacter_sp._S10_bc08__testmultiplegenomes.RAST.CDS.592

4. 2 methyl 4 amino 5 hydroxymethylpyrimidine diphosphate 4 methyl 5 2 phosphoethyl thiazole 2 methyl 4 aminopyridine 5 methenyltransferase (R_rxn02305), EC 2.5.1.3
   4-Methyl-5-(2-phosphoethyl)-thiazole + 2-Methyl-4-amino-5-hydroxymethylpyrimidine diphosphate -> Diphosphate + Thiamin monophosphate  (cytosol)
   Genes: Psychrobacter_sp._S10_bc08__testmultiplegenomes.RAST.CDS.1726

5. ATP thiamin phosphate phosphotransferase (R_rxn00438), EC 2.7.4.16
   ATP + H+ + Thiamin monophosphate -> ADP + Thiamine diphosphate  (cytosol)
   Genes: Psychrobacter_sp._S10_bc08__testmultiplegenomes.RAST.CDS.913

6. thiamine phosphate diphosphorylase (R_rxn23042), EC 2.5.1.3
   2 H+ + 2-Methyl-4-amino-5-hydroxymethylpyrimidine diphosphate + 2-(2-Carboxy-4-methylthiazol-5-yl)ethyl phosphate -> Diphosphate + CO2 + Thiamin monophosphate  (cytosol)
   Genes: Psychrobacter_sp._S10_bc08__testmultiplegenomes.RAST.CDS.1726

7. thiC gene name (R_rxn20643), EC 4.1.99.17
   S-Adenosyl-L-methionine + 5-amino-1-(5-phospho-D-ribosyl)imidazole <-> H+ + L-Methionine + Formate + 4-Amino-2-methyl-5-phosphomethylpyrimidine + 5'-Deoxyadenosine + Carbon monoxide  (cytosol)
   Genes: Psychrobacter_sp._S10_bc08__testmultiplegenomes.RAST.CDS.708

8. 1 Deoxy D xylulose 5 phosphate pyruvate lyase carboxylating (R_rxn03909), EC 2.2.1.7
   H+ + Pyruvate + Glyceraldehyde 3-phosphate -> CO2 + 1-deoxy-D-xylulose 5-phosphate  (cytosol)
   Genes: Psychrobacter_sp._S10_bc08__testmultiplegenomes.RAST.CDS.516